Valine, leucine and isoleucine biosynthesis in Neisseria subflava
Subsystem of 28449.59 (emmamglass/Bacterial_Pathogens_GENRE_Database), a genome-scale metabolic model of Neisseria subflava. It holds 17 reactions and 13 genes.
The model file names no subsystems; reactions are grouped by the subsystem or pathway that their identifiers have in BiGG, VMH, KEGG or MetaCyc, so a group may be only a fragment of its pathway.
Identifiers like nsf:FAH66_10175 are KEGG genes, often of other species, which seem to stand in for this genome's matching genes.

1. Valine--Pyruvate Aminotransferase, EC 2.6.1.66
   L-Valine + Pyruvate ⇌ L-Alanine + 3-Methyl-2-oxobutanoate  (cytosol)
   Genes: nsf:FAH66_10175 or lhk:LHK_02491 or nsi:A6J88_00300 or nfv:FAH67_05190

2. 2-Isopropylmalate Synthase, EC 2.3.3.13, 4.1.3.12
   Acetyl-CoA + H2O + 3-Methyl-2-oxobutanoate → CoA + 2-Isopropylmalate + H+  (cytosol)
   Genes: nfv:FAH67_03575

3. Isopropylmalate Isomerase, EC 4.2.1.33
   2-Isopropylmalate ⇌ H2O + 2-Isopropylmaleate  (cytosol)
   Genes: ncz:NCTC10294_00667 or nsf:FAH66_03865

4. Isopropylmalate Isomerase, EC 4.2.1.33
   3-Isopropylmalate ⇌ 2-Isopropylmaleate + H2O  (cytosol)
   Genes: ncz:NCTC10294_00667 or nsf:FAH66_03865

5. (R)-2-Methylmalate Hydro-Lyase, EC 4.2.1.35
   D-Citramalate ⇌ H2O + Citraconate  (cytosol)
   Genes: ncz:NCTC10294_00667 or nsf:FAH66_03865

6. 2-methylmaleate hydratase
   Citraconate + H2O ⇌ D-erythro-3-Methylmalate  (cytosol)
   Genes: ncz:NCTC10294_00667 or nsf:FAH66_03865

7. (2R,3S)-3-methylmalate:NAD+ oxidoreductase, EC 1.1.1.85
   NAD + D-erythro-3-Methylmalate → NADH + CO2 + 2-Oxobutyrate  (cytosol)
   Genes: nla:NLA_10860

8. Acetolactate Synthase, EC 2.2.1.6
   Pyruvate + H+ + 2-Oxobutyrate ⇌ CO2 + 2-Aceto-2-hydroxybutanoate  (cytosol)
   Genes: nfv:FAH67_00530 or nla:NLA_7060 or rub:GBA63_11955

9. (S)-2-Aceto-2-hydroxybutanoate:NADP+ oxidoreductase (isomerizing), EC 1.1.1.86, 5.4.99.3
   2-Aceto-2-hydroxybutanoate ⇌ (R)-3-Hydroxy-3-methyl-2-oxopentanoate  (cytosol)
   Genes: nfv:FAH67_00520

10. (R)-2,3-Dihydroxy-3-methylpentanoate:NADP+ oxidoreductase, EC 1.1.1.86
   2,3-Dihydroxy-3-methylvalerate + NADP ⇌ NADPH + H+ + (R)-3-Hydroxy-3-methyl-2-oxopentanoate  (cytosol)
   Genes: nfv:FAH67_00520

11. (R)-2,3-Dihydroxy-3-methylbutanoate:NADP+ oxidoreductase, EC 1.1.1.86
   NADP + 2,3-Dihydroxy-isovalerate ⇌ NADPH + H+ + 2-Oxo-3-hydroxyisovalerate  (cytosol)
   Genes: nfv:FAH67_00520

12. (S)-2-Acetolactate methylmutase, EC 1.1.1.86, 5.4.99.3
   (2S)-2-hydroxy-2-methyl-3-oxobutanoate ⇌ 2-Oxo-3-hydroxyisovalerate  (cytosol)
   Genes: nfv:FAH67_00520

13. (S)-2-acetolactate pyruvate-lyase (carboxylating), EC 2.2.1.6, 4.1.3.18
   2 Pyruvate + H+ → CO2 + (2S)-2-hydroxy-2-methyl-3-oxobutanoate  (cytosol)
   Genes: nfv:FAH67_00530 or nla:NLA_7060 or rub:GBA63_11955

14. (R)-2,3-Dihydroxy-3-methylbutanoate:NADP+ oxidoreductase (isomerizing), EC 1.1.1.86
   (2S)-2-hydroxy-2-methyl-3-oxobutanoate + NADPH + H+ ⇌ (2R)-2,3-dihydroxy-3-methylbutanoate + NADP  (cytosol)
   Genes: nfv:FAH67_00520

15. (R)-2,3-Dihydroxy-3-methylbutanoate hydro-lyase, EC 4.2.1.9
   (2R)-2,3-dihydroxy-3-methylbutanoate → H2O + 3-Methyl-2-oxobutanoate  (cytosol)
   Genes: nsf:FAH66_03250

16. (2R,3S)-3-isopropylmalate:NAD+ oxidoreductase, EC 1.1.1.85
   NAD + 3-Isopropylmalate ⇌ 2-isopropyl-3-oxosuccinate + NADH + H+  (cytosol)
   Genes: nla:NLA_10860

17. Dihydroxy-Acid Dehydratase, EC 4.2.1.9
   2,3-Dihydroxy-3-methylvalerate → H2O + 3MOP  (cytosol)
   Genes: nsf:FAH66_03250

Genes: nsf:FAH66_10175, lhk:LHK_02491, nsi:A6J88_00300, nfv:FAH67_05190, nfv:FAH67_03575, ncz:NCTC10294_00667, nsf:FAH66_03865, nfv:FAH67_00520, nfv:FAH67_00530, nla:NLA_7060, rub:GBA63_11955, nla:NLA_10860, nsf:FAH66_03250